One subsystem of Roseibacterium-elongatum (paromita98/RECONSTRUCTION-OF-GENOME-SCALE-METABOLIC-MODEL), a genome-scale metabolic model of Roseicyclus elongatus: 25 reactions and 2 genes.

1. Cholate:CoA ligase (AMP-forming), EC 6.2.1.7, 6.2.1.29
   ATP + CoA + Cholate -> PPi + AMP + Choloyl-CoA  (cytosol)

2. BAIAEUBSP-RXN, EC 1.1.1.395
   NAD + Choloyl-CoA <-> 2 H+ + NADH + 3-dehydrocholoyl-CoA  (cytosol)

3. BAI3OXO-OXRED-RXN, EC 1.3.1.115
   NAD + 3-dehydrocholoyl-CoA -> H+ + NADH + 3-dehydro-delta4-choloyl-CoA  (cytosol)
   Genes: NZ_CP004372_1_1133722_1135254

4. BA7DEHYDRA-RXN, EC 4.2.1.106
   3-dehydro-delta4-choloyl-CoA -> H2O + 12alpha-hydroxy-3-oxochol-4,6-dien-24-oyl-CoA  (cytosol)

5. bile acid CoA-transferase, EC 2.8.3.25, 3.1.2.26
   H+ + Cholate + 12alpha-hydroxy-3-oxochol-4,6-dien-24-oyl-CoA -> Choloyl-CoA + 12alpha-Hydroxy-3-oxochola-4,6-dienoate  (cytosol)

6. 3-dehydro-bile acid Δ4,6-reductase, EC 1.3.1.116
   H+ + NADH + 12alpha-Hydroxy-3-oxochola-4,6-dienoate -> NAD + 12-alpha-hydroxy-3 oxochol-4-enoate  (cytosol)
   Genes: NZ_CP004372_1_1133713_1135260

7. rxn43871_c0, EC 1.3.1.114
   H+ + NADH + 12-alpha-hydroxy-3 oxochol-4-enoate -> NAD + (5beta,12alpha)-12-hydroxy-3-oxocholan-24-oate  (cytosol)

8. 3alpha-hydroxycholanate dehydrogenase (NAD+) utilizing DCA, EC 1.1.1.52
   NAD + Deoxycholate <-> H+ + NADH + (5beta,12alpha)-12-hydroxy-3-oxocholan-24-oate  (cytosol)

9. Chenodeoxycholate:CoA ligase (AMP-forming), EC 6.2.1.7, 6.2.1.29
   ATP + CoA + Chenodiol -> PPi + AMP + Chenodeoxycholoyl-CoA  (cytosol)

10. 3-hydroxy bile acid-CoA-ester 3-dehydrogenase, EC 1.1.1.395
   NAD + Chenodeoxycholoyl-CoA <-> 2 H+ + NADH + 3-dehydrochenodeoxycholoyl-CoA  (cytosol)

11. 3-oxocholoyl-CoA 4-desaturase, EC 1.3.1.115
   NAD + 3-dehydrochenodeoxycholoyl-CoA <-> H+ + NADH + 7alpha-hydroxy-3-oxochol-4-en-24-oyl-CoA  (cytosol)
   Genes: NZ_CP004372_1_1133722_1135254

12. rxn43831_c0, EC 4.2.1.106
   7alpha-hydroxy-3-oxochol-4-en-24-oyl-CoA <-> H2O + 3-oxo-delta4,6-7-deoxy-chenodeoxycholoyl-CoA  (cytosol)

13. bile acid CoA-transferase, EC 2.8.3.25, 3.1.2.26
   H+ + Chenodiol + 3-oxo-delta4,6-7-deoxy-chenodeoxycholoyl-CoA -> Chenodeoxycholoyl-CoA + 3-oxochol-4,6-dienoate-c0  (cytosol)

14. 3-dehydro-bile acid Δ4,6-reductase, EC 1.3.1.116
   H+ + NADH + 3-oxochol-4,6-dienoate-c0 -> NAD + 3-oxochol-4-en-24-oate-c0  (cytosol)
   Genes: NZ_CP004372_1_1133713_1135260

15. 3-dehydro-bile acid Δ4,6-reductase, EC 1.3.1.114
   H+ + NADH + 3-oxochol-4-en-24-oate-c0 -> NAD + 3-Oxo-5beta-cholanate  (cytosol)

16. 3alpha-Hydroxy-5beta-cholanate:NAD+ oxidoreductase, EC 1.1.1.52
   NAD + Lithocholate <-> H+ + NADH + 3-Oxo-5beta-cholanate  (cytosol)

17. 3alpha,7alpha-Dihydroxy-5beta-cholestanate:CoA ligase (AMP-forming), EC 6.2.1.7, 6.2.1.29
   ATP + CoA + 3alpha,7alpha-Dihydroxy-5beta-cholestanate -> PPi + AMP + 3alpha,7alpha-Dihydroxy-5beta-cholestanoyl-CoA  (cytosol)

18. 3alpha,7alpha,12alpha-Trihydroxy-5beta-cholestanate:CoA ligase (AMP-forming), EC 6.2.1.7, 6.2.1.29
   ATP + CoA + 3alpha,7alpha,12alpha-Trihydroxy-5beta-cholestanate -> PPi + AMP + 3alpha,7alpha,12alpha-Trihydroxy-5beta-cholestanoyl-CoA  (cytosol)

19. deoxycholoyl-CoA hydrolase, EC 2.8.3.25, 3.1.2.26
   H2O + Deoxycholoyl-CoA -> 2 H+ + CoA + Deoxycholate  (cytosol)

20. 7alpha,12alpha-dihydroxy-3-oxochol-4-enoate hydro-lyase, EC 4.2.1.106
   7alpha,12alpha-Dihydroxy-3-oxochol-4-enoate -> H2O + 12alpha-Hydroxy-3-oxochola-4,6-dienoate  (cytosol)

21. 3alpha,7alpha-dihydroxy-5beta-cholestanate:CoA ligase (AMP-forming), EC 6.2.1.7, 6.2.1.29
   3 H+ + ATP + CoA + 3alpha,7alpha-Dihydroxy-5beta-cholestanate -> PPi + AMP + (25R)-3alpha,7alpha-Dihydroxy-5beta-cholestanoyl-CoA  (cytosol)

22. 3alpha,7alpha,12alpha-trihydroxy-5beta-cholestanoate:CoA ligase(AMP-forming), EC 6.2.1.7, 6.2.1.29
   ATP + CoA + 3alpha,7alpha,12alpha-Trihydroxy-5beta-cholestanate -> PPi + AMP + (25R)-3alpha,7alpha,12alpha-Trihydroxy-5beta-cholestan-26-oyl-CoA  (cytosol)

23. 3alpha,7alpha,12alpha-Trihydroxy-5beta-cholestanate:CoA ligase (AMP-forming), EC 6.2.1.7, 6.2.1.29
   3 H+ + ATP + CoA + 3alpha,7alpha,12alpha-Trihydroxy-5beta-cholestanate -> PPi + AMP + (25S)-3alpha,7alpha,12alpha-Trihydroxy-5beta-cholestan-26-oyl-CoA  (cytosol)

24. 3,7,12-trioxo-5beta-cholanate dehydrogenase, EC 1.1.1.52
   NAD + Cholate <-> H+ + NADH + (5beta,7alpha,12alpha)-7,12-dihydroxy-3-oxocholan-24-oate  (cytosol)

25. 3-alpha hydroxysteroid dehydrogenase, NAD+ dependent, EC 1.1.1.52
   NAD [cytosol] + Cholate [extracellular space] <-> H+ [cytosol] + NADH [cytosol] + (5beta,7alpha,12alpha)-7,12-dihydroxy-3-oxocholan-24-oate [extracellular space]

Genes: NZ_CP004372_1_1133722_1135254, NZ_CP004372_1_1133713_1135260

Subsystem: BAI-PWY